Histidine metabolism in an organism or community that the file does not name
Subsystem of gapfilled_cpd00345_c0 (C-CoMP-STC/GEM-mit1002), a genome-scale metabolic model of an organism or community that the file does not name. It holds 18 reactions and 14 genes.
The model file names no subsystems; reactions are grouped by the subsystem or pathway that their identifiers have in BiGG, VMH, KEGG or MetaCyc, so a group may be only a fragment of its pathway.

reaction | equation | compartment | EC | gene rule | PMID
rxn02320_c0: 5-Amino-2-oxopentanoate:2-oxoglutarate aminotransferase | 2-Oxoglutarate + L-histidinol-phosphate <-> L-Glutamate + imidazole acetol-phosphate | cytosol | 2.6.1.9 | 2548 | -
rxn01639_c0: N-Formimino-L-glutamate formiminohydrolase | L-Glutamate + Formamide -> H2O + N-Formimino-L-glutamate | cytosol | 3.5.3.8 | 878 | -
rxn01640_c0: N-Formimino-L-glutamate iminohydrolase | H2O + N-Formimino-L-glutamate <-> NH3 + N-Formyl-L-glutamate | cytosol | 3.5.3.13 | - | -
rxn00375_c0: N-Formyl-L-glutamate amidohydrolase | H2O + N-Formyl-L-glutamate <-> L-Glutamate + Formate | cytosol | 3.5.1.68 | - | -
rxn01641_c0: 5-Formiminotetrahydrofolate:L-glutamate N-formiminotransferase | L-Glutamate + 5-Formiminotetrahydrofolate <-> Tetrahydrofolate + N-Formimino-L-glutamate | cytosol | 2.1.2.5 | - | -
rxn00789_c0: 1-(5-phospho-D-ribosyl)-ATP:diphosphate phospho-alpha-D-ribosyl-transferase | ATP + PRPP -> PPi + H+ + Phosphoribosyl-ATP | cytosol | 2.4.2.17 | 2546 | -
rxn02834_c0: Phosphoribosyl-ATP pyrophosphohydrolase | H2O + Phosphoribosyl-ATP -> PPi + 2 H+ + Phosphoribosyl-AMP | cytosol | 3.6.1.31 | 2553 | -
rxn02835_c0: 1-(5-phospho-D-ribosyl)-AMP 1,6-hydrolase | H2O + Phosphoribosyl-AMP <-> phosphoribosylformiminoaicar-phosphate | cytosol | 3.5.4.19 | 2553 | -
rxn03175_c0: N-(5'-Phospho-D-ribosylformimino)-5-amino-1- (5''-phospho-D-ribosyl)-4-imidazolecarboxamide ketol-isomerase | H+ + phosphoribosylformiminoaicar-phosphate <-> phosphoribulosylformimino-AICAR-phosphate | cytosol | 5.3.1.16 | 2551 | -
rxn03135_c0: Imidazole-glycerol-3-phosphate synthase | L-Glutamine + phosphoribulosylformimino-AICAR-phosphate -> L-Glutamate + 2 H+ + D-erythro-imidazol-glycerol-phosphate + AICAR | cytosol | 2.4.2.-, 4.1.3.-, 4.3.2.10 | 2550 or 2552 | -
rxn02473_c0: D-erythro-1-(Imidazol-4-yl)glycerol 3-phosphate hydro-lyase | D-erythro-imidazol-glycerol-phosphate -> H2O + imidazole acetol-phosphate | cytosol | 4.2.1.19 | 2549 | -
rxn02160_c0: L-Histidinol-phosphate phosphohydrolase | H2O + L-histidinol-phosphate -> Phosphate + L-Histidinol | cytosol | 3.1.3.15 | 2549 | -
rxn02159_c0: L-Histidinol:NAD+ oxidoreductase | NAD + L-Histidinol <-> NADH + H+ + L-Histidinal | cytosol | 1.1.1.23 | 2547 | -
rxn00863_c0: L-Histidinal:NAD+ oxidoreductase | H2O + NAD + L-Histidinal -> NADH + 2 H+ + L-Histidine | cytosol | 1.1.1.23 | 2547 | -
rxn00867_c0: L-histidine ammonia-lyase (urocanate-forming) | L-Histidine -> NH3 + Urocanate | cytosol | 4.3.1.3 | 882 | -
rxn02085_c0: 4,5-Dihydro-4-oxo-5-imidazolepropanoate hydro-lyase | H+ + 4-Imidazolone-5-propanoate <-> H2O + Urocanate | cytosol | 4.2.1.49 | 881 | -
rxn01642_c0: 4-imidazolone-5-propanoate amidohydrolase | H2O + H+ + 4-Imidazolone-5-propanoate -> N-Formimino-L-glutamate | cytosol | 3.5.2.7 | 879 | -
rxn02853_c0: Imidazole acetaldehyde:NAD+ oxidoreductase | H2O + NAD + Imidazole acetaldehyde -> NADH + 2 H+ + 4-Imidazoleacetate | cytosol | 1.2.1.3 | 517 or 3212 | -

Genes: 2548, 882, 2546, 2549, 2547, 2553, 2551, 879, 2550, 2552, 517, 3212, 878, 881